Folate biosynthesis in Peptoniphilus asaccharolyticus
Subsystem of 1258.0 (lanl/friendlyNets), a genome-scale metabolic model of Peptoniphilus asaccharolyticus. It holds 13 reactions and 10 genes.
The model file names no subsystems; reactions are grouped by the subsystem or pathway that their identifiers have in BiGG, VMH, KEGG or MetaCyc, so a group may be only a fragment of its pathway.

reaction | equation | compartment | EC | gene rule | PMID
rxn02503_c0: ATP:2-amino-4-hydroxy-6-hydroxymethyl-7,8-dihydropteridine 6'-pyrophosphotransferase | 6-hydroxymethyl dihydropterin + ATP → AMP + H+ + 2-Amino-4-hydroxy-6-hydroxymethyl-7-8-dihydropteridinediphosphate | cytosol | 2.7.6.3 | MBL7574872.1 | -
rxn02201_c0: 2-amino-4-hydroxy-6-hydroxymethyl-7,8-dihydropteridine-diphosphate:4-aminobenzoate 2-amino-4-hydroxydihydropteridine-6-methenyltransferase | ABEE + 2-Amino-4-hydroxy-6-hydroxymethyl-7-8-dihydropteridinediphosphate → PPi + H+ + Dihydropteroate | cytosol | 2.5.1.15 | MBL7576313.1 or MBL7574872.1 | -
rxn02200_c0: 2-amino-4-hydroxy-6-hydroxymethyl-7,8-dihydropteridine:4-aminobenzoate 2-amino-4-hydroxydihydropteridine-6-methenyltransferase | ABEE + 6-hydroxymethyl dihydropterin ⇌ H2O + Dihydropteroate | cytosol | 2.5.1.15 | MBL7576313.1 or MBL7574872.1 | -
rxn01603_c0: 7,8-dihydropteroate:L-glutamate ligase (ADP-forming) | ATP + L-Glutamate + Dihydropteroate → ADP + Phosphate + H+ + Dihydrofolate | cytosol | 6.3.2.12, 6.3.2.17 | MBL7574568.1 and MBL7574568.1 | -
rxn01257_c0: chorismate:L-glutamine aminotransferase | L-Glutamine + Chorismate ⇌ L-Glutamate + ADC | cytosol | 2.6.1.85 | MBL7574570.1 | -
rxn00689_c0: Tetrahydrofolate:L-glutamate gamma-ligase (ADP-forming) | ATP + L-Glutamate + Tetrahydrofolate → THF-L-glutamate + ADP + Phosphate + H+ | cytosol | 6.3.2.17 | MBL7574568.1 | -
rxn03841_c0: 4-amino-4-deoxychorismate pyruvate-lyase | ADC → Pyruvate + H+ + ABEE | cytosol | 4.1.3.38 | MBL7574571.1 | -
rxn00302_c0: GTP 8,9-hydrolase | H2O + GTP → Formamidopyrimidine nucleoside triphosphate | cytosol | 3.5.4.16 | MBL7574874.1 | -
rxn03419_c0: formamidopyrimidine nucleoside triphosphate amidohydrolase | Formamidopyrimidine nucleoside triphosphate + H2O ⇌ Formate + 2,5-Diaminopyrimidine nucleoside triphosphate + H+ | cytosol | 3.5.4.16 | MBL7574874.1 | -
rxn03421_c0: 2,5-Diaminopyrimidine nucleoside triphosphate mutase | 2,5-Diaminopyrimidine nucleoside triphosphate ⇌ 2,5-Diamino-6-(5'-triphosphoryl-3',4'-trihydroxy-2'-oxopentyl)- amino-4-oxopyrimidine | cytosol | 3.5.4.16 | MBL7574874.1 or MBL7576234.1 | -
rxn03174_c0: 2-Amino-4-hydroxy-6-(erythro-1,2,3-trihydroxypropyl) dihydropteridine triphosphate hydrolase | 2,5-Diamino-6-(5'-triphosphoryl-3',4'-trihydroxy-2'-oxopentyl)- amino-4-oxopyrimidine → 7,8-Dihydroneopterin 3'-triphosphate + H2O | cytosol | 3.5.4.16 | MBL7574874.1 or MBL7575173.1 | -
rxn03167_c0: 2-Amino-4-hydroxy-6-(erythro-1,2,3-trihydroxypropyl) dihydropteridine triphosphate phosphohydrolase (alkaline optimum) | 3 H2O + 7,8-Dihydroneopterin 3'-triphosphate → Dihydroneopterin + 3 Phosphate + 3 H+ | cytosol | 3.1.3.1 | MBL7574873.1 | -
rxn07436_c0: 7-aminomethyl-7-carbaguanine:NADP+ oxidoreductase | Base Q + 2 NADP ⇌ 7-Cyano-7-deazaguanine + 2 NADPH + 3 H+ | cytosol | 1.7.1.13 | MBL7575017.1 | -